Path2Models BMID000000140568: Stilbenoid, diarylheptanoid and gingerol biosynthesis
Organism: Synechococcus sp. (strain RCC307)
1 reaction and 2 genes.
The model assigns no subsystems; reactions are grouped by the KEGG pathway of their KEGG reaction, so a group may be only a fragment of its pathway. Arrows are two-way because the pipeline did not curate directions.

reaction | equation | compartment | EC | gene rule | PMID
MNXR59619_i: R04257 | piceatannol ⇌ trans-resveratrol | intracellular | 1.14.-.- | SynRCC307_0743 or SynRCC307_1106 | -